Pyruvate metabolism in Odoribacter splanchnicus
Subsystem of Odoribacter_splanchnicus_1651_6_DSM_20712 (opencobra/cobratoolbox), a genome-scale metabolic model of Odoribacter splanchnicus. It holds 13 reactions and 15 genes.

1. alcohol dehydrogenase (butanol) (ALCD4), EC 1.1.1, 1.1.1.-
   Nicotinamide adenine dinucleotide + butanol ⇌ proton + Nicotinamide adenine dinucleotide - reduced + Butanal  (cytosol)
   Genes: 709991.5.peg.2844

2. methylglyoxal synthase (MGSA), EC 4.2.3.3
   Dihydroxyacetone phosphate → hydrogenphosphate + methylglyoxal  (cytosol)
   Genes: 709991.5.peg.2036

3. lactoylglutathione lyase (LGTHL), EC 4.4.1.5
   Reduced glutathione + methylglyoxal → (R)-S-lactoylglutathionate(1-)  (cytosol)
   Genes: 709991.5.peg.3128

4. hydroxyacylglutathione hydrolase (GLYOX), EC 3.1.2.6
   Water + (R)-S-lactoylglutathionate(1-) → proton + (R)-lactate + Reduced glutathione  (cytosol)
   Genes: 709991.5.peg.142 or 709991.5.peg.1015 or 709991.5.peg.3198

5. D-Lactate dehydrogenase irreversible (D_LACD)
   2 Ferricytochrome c + (R)-lactate → 2 proton + pyruvate + 2 Ferrocytochrome C  (cytosol)
   Genes: 709991.5.peg.582

6. D-lactate dehydrogenase (LDH_D), EC 1.1.1.28
   Nicotinamide adenine dinucleotide + (R)-lactate ⇌ proton + Nicotinamide adenine dinucleotide - reduced + pyruvate  (cytosol)
   Genes: 709991.5.peg.582

7. pyruvate formate lyase (PFL), EC 2.3.1.54
   Coenzyme A + pyruvate → Acetyl-CoA + Formate  (cytosol)
   Genes: 709991.5.peg.3897 or 709991.5.peg.3896

8. Acetyl-CoA:carbon-dioxide ligase (ADP-forming) (ACCOACL)
   Acetyl-CoA + Carboxybiotin-carboxyl-carrier protein → Holocarboxylase (biotin covalent bound to Lys residue of apoC) + Malonyl-CoA  (cytosol)
   Genes: (709991.5.peg.2198 or 709991.5.peg.1887) and (709991.5.peg.2198 or 709991.5.peg.1887)

9. Pyruvate-flavodoxin oxidoreductase (EC 1.2.7.-) (POR4)
   Acetyl-CoA + carbon dioxide + Reduced ferredoxin ⇌ proton + Coenzyme A + pyruvate + Oxidized ferredoxin  (cytosol)
   Genes: 709991.5.peg.177

10. pyruvate oxidase (POX)
   Water + pyruvate + Ubiquinone-8 → carbon dioxide + acetate + Ubiquinol-8  (cytosol)
   Genes: 709991.5.peg.1884

11. acetate kinase (ACKr), EC 2.7.2.1, 2.7.2.15
   ATP + acetate ⇌ ADP + Acetyl phosphate  (cytosol)
   Genes: 709991.5.peg.686

12. phosphotransacetylase (PTAr), EC 2.3.1.8
   Acetyl-CoA + hydrogenphosphate ⇌ Coenzyme A + Acetyl phosphate  (cytosol)
   Genes: 709991.5.peg.687

13. D-lactate dehydrogenase (LDH_D2)
   Ubiquinone-8 + (R)-lactate → pyruvate + Ubiquinol-8  (cytosol)
   Genes: 709991.5.peg.582